H. lacustris strain nies (asaldivar93/haematococcus_lacustris): G_Selenoamino acid metabolism
Organism: an organism or community that the file does not name
5 reactions and 3 genes.
The model file names no subsystems; reactions are grouped by the subsystem or pathway that their identifiers have in BiGG, VMH, KEGG or MetaCyc, so a group may be only a fragment of its pathway.

1. O-Acetylhomoserine succinate-lyase (adding cysteine), cytosol, EC 2.5.1.48
   O-Acetyl-L-homoserine + Selenocysteine => Acetate + Selenocystathionine  (cytoplasm)
   Genes: GFH29450.1

2. O3-Acetyl-L-serine acetate-lyase (adding hydrogen sulfide), chloroplast, EC 2.5.1.47
   O-Acetyl-L-serine + Selenide <=> Acetate + 2 H+ + Selenocysteine  (chloroplast)
   Genes: GFH16927.1

3. O3-Acetyl-L-serine acetate-lyase (adding hydrogen sulfide), mitochondria, EC 2.5.1.47
   O-Acetyl-L-serine + Selenide <=> Acetate + 2 H+ + Selenocysteine  (mitochondrion)
   Genes: GFH22408.1

4. O-Phosphorylhomoserine succinate-lyase (adding cysteine), cytosol, EC 2.5.1
   H+ + O-Phospho-L-homoserine + Selenocysteine => Phosphate + Selenocystathionine  (cytoplasm)
   Genes: GFH29450.1

5. O-Succinyl-L-homoserine succinate-lyase (adding cysteine), cytosol, EC 2.5.1.48
   Selenocysteine + O-Succinyl-L-homoserine => Selenocystathionine + Succinate  (cytoplasm)
   Genes: GFH29450.1

Genes: GFH29450.1, GFH16927.1, GFH22408.1